Limonene and pinene degradation in Turneriella parva (strain ATCC BAA-1111 / DSM 21527 / NCTC 11395 / H)
Subsystem of Path2Models BMID000000142163, a genome-scale metabolic model of Turneriella parva (strain ATCC BAA-1111 / DSM 21527 / NCTC 11395 / H). It holds 4 reactions and 3 genes.
The model assigns no subsystems; reactions are grouped by the KEGG pathway of their KEGG reaction, so a group may be only a fragment of its pathway. Arrows are two-way because the pipeline did not curate directions.

1. limonene-1,2-epoxide hydrolase (MNXR9824_i), EC 3.3.2.8
   H2O + (4R)-limonene 1beta,2beta-epoxide <=> (1S,2S,4R)-limonene-1,2-diol  (intracellular)
   Genes: Turpa_4064
   KEGG R05784

2. trans-2-Methyl-5-isopropylhexa-2,5-dienoyl-CoA hydro-lyase (MNXR4971_i), EC 4.2.1.17
   3-Hydroxy-2,6-dimethyl-5-methylene-heptanoyl-CoA <=> trans-2-Methyl-5-isopropylhexa-2,5-dienoyl-CoA + H2O  (intracellular)
   Genes: Turpa_0400 or Turpa_2144
   KEGG R06412

3. cis-2-Methyl-5-isopropylhexa-2,5-dienoyl-CoA hydro-lyase (MNXR1023_i), EC 4.2.1.17
   3-Hydroxy-2,6-dimethyl-5-methylene-heptanoyl-CoA <=> cis-2-Methyl-5-isopropylhexa-2,5-dienoyl-CoA + H2O  (intracellular)
   Genes: Turpa_0400 or Turpa_2144
   KEGG R06411

4. limonene-1,2-epoxide hydrolase (MNXR9821_i), EC 3.3.2.8
   H2O + a (4S)-1,2-epoxymenth-8-ene <=> (1R,2R,4S)-limonene-1,2-diol  (intracellular)
   Genes: Turpa_4064
   KEGG R09387